One subsystem of SRR9205971.asm1 (Gibbons-Lab/2021_microbiome_course_data), a genome-scale metabolic model of an organism or community that the file does not name: 6 reactions and 3 genes.
The model file names no subsystems; reactions are grouped by the subsystem or pathway that their identifiers have in BiGG, VMH, KEGG or MetaCyc, so a group may be only a fragment of its pathway.

- Trans-2-Methylbut-2-enoyl-CoA + H2O → (S)-3-Hydroxy-2-methylbutyryl-CoA in the cytosol. 2 Methylprop 2 enoyl CoA  2 Methylbut 2 enoyl CoA (EC 4.2.1.17), no gene assigned.
- (S)-3-Hydroxy-2-methylbutyryl-CoA + NAD+ ⇌ 2-Methyl-3-acetoacetyl-CoA + H+ + NADH in the cytosol. 3 hydroxyacyl CoA dehydrogenase  2 Methylacetoacetyl CoA (EC 1.1.1.178, 1.1.1.35), encoded by k141_69_45.
- 2-Methyl-3-acetoacetyl-CoA + CoA → Acetyl-CoA + Propanoyl-CoA in the cytosol. 2-Methylacetyl-CoA thiolase (EC 2.3.1.16, 2.3.1.9), no gene assigned.
- 4-Methyl-2-oxopentanoate + CoA + NAD+ ⇌ CO2 + Isovaleryl-CoA + NADH in the cytosol. 2-oxoisovalerate dehydrogenase (acylating; 4-methyl-2-oxopentaoate) (EC 1.2.1.25), encoded by k141_3_1 or k141_64_172.
- 3-Methyl-2-oxobutanoate + CoA + NAD+ → CO2 + Isobutyryl-CoA + NADH in the cytosol. 2-oxoisovalerate dehydrogenase (acylating; 3-methyl-2-oxobutanoate) (EC 1.2.1.25), encoded by k141_3_1 or k141_64_172.
- (S)-3-Methyl-2-oxopentanoate + CoA + NAD+ → 2-Methylbutanoyl-CoA + CO2 + NADH in the cytosol. 2-oxoisovalerate dehydrogenase (acylating; 3-methyl-2-oxopentanoate) (EC 1.2.1.25), encoded by k141_3_1 or k141_64_172.

Subsystem: Valine, leucine and isoleucine degradation